AGORA2 Helicobacter pylori GAM260Bi: Respiration
Organism: Helicobacter pylori GAM260Bi
6 reactions and 6 genes.
Reactions are grouped by the subsystem they have in other AGORA2 strains.

1. ATP synthase (four protons for one ATP), periplasmatic
   ADP [cytoplasm] + 4 H+ [periplasm] + phosphate [cytoplasm] -> ATP [cytoplasm] + H2O [cytoplasm] + 3 H+ [cytoplasm]

2. cytochrome-c oxidase (2 protons), EC 1.9.3.1
   2 Ferrocytochrome C + 2 H+ + 0.5 O2 -> 2 Ferricytochrome c + H2O  (cytoplasm)
   Genes: HMPREF1417_RS09285 or HMPREF1417_RS09280 or HMPREF1417_RS09275 or HMPREF1417_RS09270
   MetaNetX MNXR68605

3. Cytochrome oxidase, proton pump (Menaquinol), periplasmatic
   4 H+ [cytoplasm] + Menaquinol 8 [cytoplasm] + 0.5 O2 [cytoplasm] -> H2O [cytoplasm] + 4 H+ [periplasm] + Menaquinone 8 [cytoplasm]

4. Fe2 NAD oxidoreductase
   2 Fe2+ + H+ + NAD+ <-> 2 Fe3+ + NADH  (cytoplasm)
   Genes: HMPREF1417_RS06110
   MetaNetX MNXR7459

5. flavin reductase (NAD), EC 1.5.1.36, 1.5.1.41
   H+ + NADH + Riboflavin -> NAD+ + Reduced riboflavin  (cytoplasm)
   Genes: HMPREF1417_RS04800
   MetaNetX MNXR82867

6. NADH dehydrogenase (ubiquinone-8 & 3.5 protons), periplasmatic
   4.5 H+ [cytoplasm] + NADH [cytoplasm] + Ubiquinone-8 [cytoplasm] -> 3.5 H+ [periplasm] + NAD+ [cytoplasm] + Ubiquinol-8 [cytoplasm]